Biosynthesis of secondary metabolites - Bacillus cereus biovar anthracis CI (part 1 of 3)
KEGG pathway bal01110
Organism: Bacillus cereus biovar anthracis CI (Prokaryotes > Bacteria > Bacilli > Bacillus)
Genes are placed on KEGG's reference pathway by orthology. The organism may not use every step.
Class: Pathway map

## Valine/isoleucine biosynthesis, pyruvate => valine / 2-oxobutanoate => isoleucine (module M00019, complete in this genome)
1) Pyruvate <=> (S)-2-Acetolactate. (S)-2-Acetolactate + CO2 <=> 2 Pyruvate (R00226, EC 2.2.1.6). Catalysed by acetolactate synthase I/II/III large subunit: alsS1 (BACI_c09110), alsS2 (BACI_c14360), ilvB'' (BACI_c18370); acetolactate synthase I/III small subunit: ilvH (BACI_c14370).
2) (S)-2-Acetolactate <=> 3-Hydroxy-3-methyl-2-oxobutanoic acid (R05071, EC 1.1.1.86). Catalysed by ketol-acid reductoisomerase: ilvC1 (BACI_c14380), ilvC2 (BACI_c18380).
3) 3-Hydroxy-3-methyl-2-oxobutanoic acid <=> (R)-2,3-Dihydroxy-3-methylbutanoate. (R)-2,3-Dihydroxy-3-methylbutanoate + NADP+ <=> 3-Hydroxy-3-methyl-2-oxobutanoic acid + NADPH + H+ (R04440, EC 1.1.1.86). Catalysed by ketol-acid reductoisomerase: ilvC1, ilvC2.
Alternative to steps 2-3: (S)-2-Acetolactate => (R)-2,3-Dihydroxy-3-methylbutanoate. (R)-2,3-Dihydroxy-3-methylbutanoate + NADP+ <=> (S)-2-Acetolactate + NADPH + H+ (R04439, EC 1.1.1.86). Catalysed by ketol-acid reductoisomerase: ilvC1, ilvC2.
4) (R)-2,3-Dihydroxy-3-methylbutanoate <=> 3-Methyl-2-oxobutanoic acid. (R)-2,3-Dihydroxy-3-methylbutanoate <=> 3-Methyl-2-oxobutanoic acid + H2O (R04441, EC 4.2.1.9). Catalysed by dihydroxy-acid dehydratase: ilvD (BACI_c18390).
5) 3-Methyl-2-oxobutanoic acid <=> L-Valine. L-Valine + 2-Oxoglutarate <=> 3-Methyl-2-oxobutanoic acid + L-Glutamate (R01214, EC 2.6.1.42). Catalysed by branched-chain amino acid aminotransferase: ilvE1 (BACI_c14340), ilvE2 (BACI_c18350).
6) New starting compound: 2-Oxobutanoate <=> (S)-2-Aceto-2-hydroxybutanoate. Pyruvate + 2-Oxobutanoate <=> (S)-2-Aceto-2-hydroxybutanoate + CO2 (R08648, EC 2.2.1.6). Catalysed by acetolactate synthase I/II/III large subunit: alsS1, alsS2, ilvB''; acetolactate synthase I/III small subunit: ilvH.
7) (S)-2-Aceto-2-hydroxybutanoate <=> (R)-3-Hydroxy-3-methyl-2-oxopentanoate (R05069, EC 1.1.1.86). Catalysed by ketol-acid reductoisomerase: ilvC1, ilvC2.
8) (R)-3-Hydroxy-3-methyl-2-oxopentanoate <=> (R)-2,3-Dihydroxy-3-methylpentanoate. (R)-2,3-Dihydroxy-3-methylpentanoate + NADP+ <=> (R)-3-Hydroxy-3-methyl-2-oxopentanoate + NADPH + H+ (R05068, EC 1.1.1.86). Catalysed by ketol-acid reductoisomerase: ilvC1, ilvC2.
9) (R)-2,3-Dihydroxy-3-methylpentanoate <=> (S)-3-Methyl-2-oxopentanoic acid. (R)-2,3-Dihydroxy-3-methylpentanoate <=> (S)-3-Methyl-2-oxopentanoic acid + H2O (R05070, EC 4.2.1.9). Catalysed by dihydroxy-acid dehydratase: ilvD.
10) (S)-3-Methyl-2-oxopentanoic acid <=> L-Isoleucine. L-Isoleucine + 2-Oxoglutarate <=> (S)-3-Methyl-2-oxopentanoic acid + L-Glutamate (R02199, EC 2.6.1.42). Catalysed by branched-chain amino acid aminotransferase: ilvE1, ilvE2.

## Histidine biosynthesis, PRPP => histidine (module M00026, complete in this genome)
1) 5-Phospho-alpha-D-ribose 1-diphosphate <=> 1-(5-Phospho-D-ribosyl)-ATP. 1-(5-Phospho-D-ribosyl)-ATP + Diphosphate <=> ATP + 5-Phospho-alpha-D-ribose 1-diphosphate (R01071, EC 2.4.2.17). Catalysed by ATP phosphoribosyltransferase: hisG (BACI_c14440); ATP phosphoribosyltransferase regulatory subunit: hisZ (BACI_c14430).
2) 1-(5-Phospho-D-ribosyl)-ATP <=> Phosphoribosyl-AMP. 1-(5-Phospho-D-ribosyl)-ATP + H2O <=> Phosphoribosyl-AMP + Diphosphate (R04035, EC 3.6.1.31). Catalysed by phosphoribosyl-ATP pyrophosphohydrolase: hisE (BACI_c14510).
3) Phosphoribosyl-AMP <=> 5-(5-Phospho-D-ribosylaminoformimino)-1-(5-phosphoribosyl)-imidazole-4-carboxamide. Phosphoribosyl-AMP + H2O <=> 5-(5-Phospho-D-ribosylaminoformimino)-1-(5-phosphoribosyl)-imidazole-4-carboxamide (R04037, EC 3.5.4.19). Catalysed by phosphoribosyl-AMP cyclohydrolase: hisI (BACI_c14500).
4) 5-(5-Phospho-D-ribosylaminoformimino)-1-(5-phosphoribosyl)-imidazole-4-carboxamide <=> N-(5'-Phospho-D-1'-ribulosylformimino)-5-amino-1-(5''-phospho-D-ribosyl)-4-imidazolecarboxamide (R04640, EC 5.3.1.16). Catalysed by phosphoribosylformimino-5-aminoimidazole carboxamide ribotide isomerase: hisA (BACI_c14480).
5) N-(5'-Phospho-D-1'-ribulosylformimino)-5-amino-1-(5''-phospho-D-ribosyl)-4-imidazolecarboxamide <=> D-erythro-1-(Imidazol-4-yl)glycerol 3-phosphate. N-(5'-Phospho-D-1'-ribulosylformimino)-5-amino-1-(5''-phospho-D-ribosyl)-4-imidazolecarboxamide + L-Glutamine <=> D-erythro-1-(Imidazol-4-yl)glycerol 3-phosphate + 1-(5'-Phosphoribosyl)-5-amino-4-imidazolecarboxamide + L-Glutamate (R04558, EC 4.3.2.10). Catalysed by imidazole glycerol-phosphate synthase subunit HisF: hisF (BACI_c14490); imidazole glycerol-phosphate synthase subunit HisH: hisH (BACI_c14470).
6) D-erythro-1-(Imidazol-4-yl)glycerol 3-phosphate <=> 3-(Imidazol-4-yl)-2-oxopropyl phosphate. D-erythro-1-(Imidazol-4-yl)glycerol 3-phosphate <=> 3-(Imidazol-4-yl)-2-oxopropyl phosphate + H2O (R03457, EC 4.2.1.19). Catalysed by imidazoleglycerol-phosphate dehydratase: hisB (BACI_c14460).
7) 3-(Imidazol-4-yl)-2-oxopropyl phosphate <=> L-Histidinol phosphate. L-Histidinol phosphate + 2-Oxoglutarate <=> 3-(Imidazol-4-yl)-2-oxopropyl phosphate + L-Glutamate (R03243, EC 2.6.1.9). Catalysed by histidinol-phosphate aminotransferase: hisC1 (BACI_c15610), hisC2 (BACI_c29100).
8) L-Histidinol phosphate <=> L-Histidinol. L-Histidinol phosphate + H2O <=> L-Histidinol + Orthophosphate (R03013, EC 3.1.3.15). Catalysed by histidinol-phosphatase (PHP family): hisK (BACI_c14520).
9) L-Histidinol <=> L-Histidinal. L-Histidinol + NAD+ <=> L-Histidinal + NADH + H+ (R03012, EC 1.1.1.23). Catalysed by histidinol dehydrogenase: hisD (BACI_c14450).
10) L-Histidinal <=> L-Histidine. L-Histidinal + H2O + NAD+ <=> L-Histidine + NADH + H+ (R01163, EC 1.1.1.23). Catalysed by histidinol dehydrogenase: hisD.

## Riboflavin biosynthesis, plants and bacteria, GTP => riboflavin/FMN/FAD (module M00125, complete in this genome)
1) GTP <=> 2,5-Diamino-6-(5-phospho-D-ribosylamino)pyrimidin-4(3H)-one. GTP + 4 H2O <=> Formate + 2,5-Diamino-6-(5-phospho-D-ribosylamino)pyrimidin-4(3H)-one + 2 Orthophosphate (R00425, EC 3.5.4.25). Catalysed by GTP cyclohydrolase II: BACI_c33480; 3,4-dihydroxy 2-butanone 4-phosphate synthase / GTP cyclohydrolase II: ribA (BACI_c40830).
2) 2,5-Diamino-6-(5-phospho-D-ribosylamino)pyrimidin-4(3H)-one <=> 5-Amino-6-(5'-phosphoribosylamino)uracil. 2,5-Diamino-6-(5-phospho-D-ribosylamino)pyrimidin-4(3H)-one + H2O <=> 5-Amino-6-(5'-phosphoribosylamino)uracil + Ammonia (R03459, EC 3.5.4.26). Catalysed by diaminohydroxyphosphoribosylaminopyrimidine deaminase / 5-amino-6-(5-phosphoribosylamino)uracil reductase: BACI_c33470, ribD' (BACI_c40810).
3) 5-Amino-6-(5'-phosphoribosylamino)uracil <=> 5-Amino-6-(5'-phospho-D-ribitylamino)uracil. 5-Amino-6-(5'-phospho-D-ribitylamino)uracil + NADP+ <=> 5-Amino-6-(5'-phosphoribosylamino)uracil + NADPH + H+ (R03458, EC 1.1.1.193). Catalysed by diaminohydroxyphosphoribosylaminopyrimidine deaminase / 5-amino-6-(5-phosphoribosylamino)uracil reductase: BACI_c33470, ribD'.
4) 5-Amino-6-(5'-phospho-D-ribitylamino)uracil <=> 5-Amino-6-(1-D-ribitylamino)uracil. 5-Amino-6-(5'-phospho-D-ribitylamino)uracil + H2O <=> 5-Amino-6-(1-D-ribitylamino)uracil + Orthophosphate (R07280, EC 3.1.3.104). Catalysed by 5-amino-6-(5-phospho-D-ribitylamino)uracil phosphatase: BACI_c12030.
5) New starting compound: D-Ribulose 5-phosphate <=> L-3,4-Dihydroxybutan-2-one 4-phosphate. D-Ribulose 5-phosphate <=> L-3,4-Dihydroxybutan-2-one 4-phosphate + Formate (R07281, EC 4.1.99.12). Catalysed by 3,4-dihydroxy 2-butanone 4-phosphate synthase / GTP cyclohydrolase II: ribA.
6) 5-Amino-6-(1-D-ribitylamino)uracil + L-3,4-Dihydroxybutan-2-one 4-phosphate <=> 6,7-Dimethyl-8-(D-ribityl)lumazine. 5-Amino-6-(1-D-ribitylamino)uracil + L-3,4-Dihydroxybutan-2-one 4-phosphate <=> 6,7-Dimethyl-8-(D-ribityl)lumazine + 2 H2O + Orthophosphate (R04457, EC 2.5.1.78). Catalysed by 6,7-dimethyl-8-ribityllumazine synthase: ribH (BACI_c40840).
7) 6,7-Dimethyl-8-(D-ribityl)lumazine <=> Riboflavin. 2 6,7-Dimethyl-8-(D-ribityl)lumazine <=> Riboflavin + 5-Amino-6-(1-D-ribitylamino)uracil (R00066, EC 2.5.1.9). Catalysed by riboflavin synthase: ribE (BACI_c40820).
8) Riboflavin <=> FMN. ATP + Riboflavin <=> ADP + FMN (R00549, EC 2.7.1.26). Catalysed by riboflavin kinase / FMN adenylyltransferase: BACI_c37600.
9) FMN <=> FAD. ATP + FMN <=> Diphosphate + FAD (R00161, EC 2.7.7.2). Catalysed by riboflavin kinase / FMN adenylyltransferase: BACI_c37600.

## Menaquinone biosynthesis, chorismate (+ polyprenyl-PP) => menaquinol (module M00116, complete in this genome)
1) Chorismate <=> Isochorismate (R01717, EC 5.4.4.2). Catalysed by isochorismate synthase: entC (BACI_c23140); menaquinone-specific isochorismate synthase: menF (BACI_c48620).
2) Isochorismate <=> 2-Succinyl-5-enolpyruvyl-6-hydroxy-3-cyclohexene-1-carboxylate. Isochorismate + 2-Oxoglutarate <=> 2-Succinyl-5-enolpyruvyl-6-hydroxy-3-cyclohexene-1-carboxylate + CO2 (R08165, EC 2.2.1.9). Catalysed by 2-succinyl-5-enolpyruvyl-6-hydroxy-3-cyclohexene-1-carboxylate synthase: menD (BACI_c48610).
3) 2-Succinyl-5-enolpyruvyl-6-hydroxy-3-cyclohexene-1-carboxylate <=> (1R,6R)-6-Hydroxy-2-succinylcyclohexa-2,4-diene-1-carboxylate. 2-Succinyl-5-enolpyruvyl-6-hydroxy-3-cyclohexene-1-carboxylate <=> (1R,6R)-6-Hydroxy-2-succinylcyclohexa-2,4-diene-1-carboxylate + Pyruvate (R08166, EC 4.2.99.20). Catalysed by 2-succinyl-6-hydroxy-2,4-cyclohexadiene-1-carboxylate synthase: hydrolase (BACI_c48600).
4) (1R,6R)-6-Hydroxy-2-succinylcyclohexa-2,4-diene-1-carboxylate <=> 2-Succinylbenzoate. 2-Succinylbenzoate + H2O <=> (1R,6R)-6-Hydroxy-2-succinylcyclohexa-2,4-diene-1-carboxylate (R04031, EC 4.2.1.113). Catalysed by o-succinylbenzoate synthase: menC (BACI_c48570).
5) 2-Succinylbenzoate <=> 2-Succinylbenzoyl-CoA. ATP + 2-Succinylbenzoate + CoA <=> AMP + Diphosphate + 2-Succinylbenzoyl-CoA (R04030, EC 6.2.1.26). Catalysed by o-succinylbenzoate---CoA ligase: menE (BACI_c48580).
6) 2-Succinylbenzoyl-CoA <=> 1,4-Dihydroxy-2-naphthoyl-CoA. 2-Succinylbenzoyl-CoA <=> 1,4-Dihydroxy-2-naphthoyl-CoA + H2O (R07263, EC 4.1.3.36). Catalysed by naphthoate synthase: menB (BACI_c48590).
7) 1,4-Dihydroxy-2-naphthoyl-CoA <=> 1,4-Dihydroxy-2-naphthoate. 1,4-Dihydroxy-2-naphthoyl-CoA + H2O <=> 1,4-Dihydroxy-2-naphthoate + CoA (R07262, EC 3.1.2.28). Catalysed by 1,4-dihydroxy-2-naphthoyl-CoA hydrolase: BACI_c49230.
8) 1,4-Dihydroxy-2-naphthoate + all-trans-Polyprenyl diphosphate <=> Demethylmenaquinol. all-trans-Polyprenyl diphosphate + 1,4-Dihydroxy-2-naphthoate <=> Demethylmenaquinol + Diphosphate + CO2 (R10757, EC 2.5.1.74). Catalysed by 1,4-dihydroxy-2-naphthoate polyprenyltransferase: menA1 (BACI_c31310), menA2 (BACI_c48630).
9) Demethylmenaquinol <=> Menaquinol. Demethylmenaquinol + S-Adenosyl-L-methionine <=> Menaquinol + S-Adenosyl-L-homocysteine (R09736, EC 2.1.1.163). Catalysed by demethylmenaquinone methyltransferase / 2-methoxy-6-polyprenyl-1,4-benzoquinol methylase: menG (BACI_c15560).

## C5 isoprenoid biosynthesis, non-mevalonate pathway (module M00096, complete in this genome)
1) D-Glyceraldehyde 3-phosphate + Pyruvate <=> 1-Deoxy-D-xylulose 5-phosphate. Pyruvate + D-Glyceraldehyde 3-phosphate <=> 1-Deoxy-D-xylulose 5-phosphate + CO2 (R05636, EC 2.2.1.7). Catalysed by 1-deoxy-D-xylulose-5-phosphate synthase: dxs (BACI_c41440).
2) 1-Deoxy-D-xylulose 5-phosphate <=> 2-C-Methyl-D-erythritol 4-phosphate. 2-C-Methyl-D-erythritol 4-phosphate + NADP+ <=> 1-Deoxy-D-xylulose 5-phosphate + NADPH + H+ (R05688, EC 1.1.1.267). Catalysed by 1-deoxy-D-xylulose-5-phosphate reductoisomerase: BACI_c33050, dxr (BACI_c37720).
3) 2-C-Methyl-D-erythritol 4-phosphate <=> 4-(Cytidine 5'-diphospho)-2-C-methyl-D-erythritol. 2-C-Methyl-D-erythritol 4-phosphate + CTP <=> 4-(Cytidine 5'-diphospho)-2-C-methyl-D-erythritol + Diphosphate (R05633, EC 2.7.7.60). Catalysed by 2-C-methyl-D-erythritol 4-phosphate cytidylyltransferase: ispD (BACI_c01110).
4) 4-(Cytidine 5'-diphospho)-2-C-methyl-D-erythritol <=> 2-Phospho-4-(cytidine 5'-diphospho)-2-C-methyl-D-erythritol. 4-(Cytidine 5'-diphospho)-2-C-methyl-D-erythritol + ATP <=> 2-Phospho-4-(cytidine 5'-diphospho)-2-C-methyl-D-erythritol + ADP (R05634, EC 2.7.1.148). Catalysed by 4-diphosphocytidyl-2-C-methyl-D-erythritol kinase: ispE (BACI_c00520).
5) 2-Phospho-4-(cytidine 5'-diphospho)-2-C-methyl-D-erythritol <=> 2-C-Methyl-D-erythritol 2,4-cyclodiphosphate. 2-Phospho-4-(cytidine 5'-diphospho)-2-C-methyl-D-erythritol <=> 2-C-Methyl-D-erythritol 2,4-cyclodiphosphate + CMP (R05637, EC 4.6.1.12). Catalysed by 2-C-methyl-D-erythritol 2,4-cyclodiphosphate synthase: ispF (BACI_c01120).
6) 2-C-Methyl-D-erythritol 2,4-cyclodiphosphate <=> 1-Hydroxy-2-methyl-2-butenyl 4-diphosphate. 2-C-Methyl-D-erythritol 2,4-cyclodiphosphate + 2 Reduced ferredoxin <=> 1-Hydroxy-2-methyl-2-butenyl 4-diphosphate + H2O + 2 Oxidized ferredoxin (R08689, EC 1.17.7.1). Catalysed by (E)-4-hydroxy-3-methylbut-2-enyl-diphosphate synthase: gcpE (BACI_c42490). Alternatively: 1-Hydroxy-2-methyl-2-butenyl 4-diphosphate + H2O + Oxidized flavodoxin <=> 2-C-Methyl-D-erythritol 2,4-cyclodiphosphate + Reduced flavodoxin (R10859, EC 1.17.7.3). Catalysed by (E)-4-hydroxy-3-methylbut-2-enyl-diphosphate synthase: gcpE.
7) 1-Hydroxy-2-methyl-2-butenyl 4-diphosphate <=> Isopentenyl diphosphate. 1-Hydroxy-2-methyl-2-butenyl 4-diphosphate + 2 Reduced ferredoxin + 2 H+ <=> Isopentenyl diphosphate + 2 Oxidized ferredoxin + H2O (R05884, EC 1.17.7.4). Catalysed by 4-hydroxy-3-methylbut-2-en-1-yl diphosphate reductase: lytB (BACI_c42580).
8) Isopentenyl diphosphate <=> Dimethylallyl diphosphate (R01123, EC 5.3.3.2). Catalysed by isopentenyl-diphosphate Delta-isomerase: fni (BACI_c15430).

## Lysine biosynthesis, DAP aminotransferase pathway, aspartate => lysine (module M00527, complete in this genome)
1) L-Aspartate <=> 4-Phospho-L-aspartate. ATP + L-Aspartate <=> ADP + 4-Phospho-L-aspartate (R00480, EC 2.7.2.4). Catalysed by aspartate kinase: dapG1 (BACI_c18030), dapG2 (BACI_c37510).
2) 4-Phospho-L-aspartate <=> L-Aspartate 4-semialdehyde. L-Aspartate 4-semialdehyde + Orthophosphate + NADP+ <=> 4-Phospho-L-aspartate + NADPH + H+ (R02291, EC 1.2.1.11). Catalysed by aspartate-semialdehyde dehydrogenase: asd1 (BACI_c23780), asd2 (BACI_c37520).
3) L-Aspartate 4-semialdehyde <=> (2S,4S)-4-Hydroxy-2,3,4,5-tetrahydrodipicolinate. L-Aspartate 4-semialdehyde + Pyruvate <=> (2S,4S)-4-Hydroxy-2,3,4,5-tetrahydrodipicolinate + H2O (R10147, EC 4.3.3.7). Catalysed by 4-hydroxy-tetrahydrodipicolinate synthase: dapA1 (BACI_c27970), dapA2 (BACI_c37500).
4) (2S,4S)-4-Hydroxy-2,3,4,5-tetrahydrodipicolinate <=> 2,3,4,5-Tetrahydrodipicolinate. 2,3,4,5-Tetrahydrodipicolinate + NAD+ + H2O <=> (2S,4S)-4-Hydroxy-2,3,4,5-tetrahydrodipicolinate + NADH + H+ (R04198, EC 1.17.1.8). Catalysed by 4-hydroxy-tetrahydrodipicolinate reductase: dapB1 (BACI_c15750). Alternatively: 2,3,4,5-Tetrahydrodipicolinate + NADP+ + H2O <=> (2S,4S)-4-Hydroxy-2,3,4,5-tetrahydrodipicolinate + NADPH + H+ (R04199, EC 1.17.1.8). Catalysed by 4-hydroxy-tetrahydrodipicolinate reductase: dapB1.
5) 2,3,4,5-Tetrahydrodipicolinate <=> LL-2,6-Diaminoheptanedioate. LL-2,6-Diaminoheptanedioate + 2-Oxoglutarate <=> 2,3,4,5-Tetrahydrodipicolinate + L-Glutamate + H2O (R07613, EC 2.6.1.83). Catalysed by LL-diaminopimelate aminotransferase: aspB2 (BACI_c28640).
6) LL-2,6-Diaminoheptanedioate <=> meso-2,6-Diaminoheptanedioate (R02735, EC 5.1.1.7). Catalysed by diaminopimelate epimerase: dapF (BACI_c49440).
7) meso-2,6-Diaminoheptanedioate <=> L-Lysine. meso-2,6-Diaminoheptanedioate <=> L-Lysine + CO2 (R00451, EC 4.1.1.20). Catalysed by diaminopimelate decarboxylase: lysA (BACI_c14590).

## Siroheme biosynthesis, glutamyl-tRNA => siroheme (module M00846, complete in this genome)
1) L-Glutamyl-tRNA(Glu) <=> (S)-4-Amino-5-oxopentanoate. L-Glutamyl-tRNA(Glu) + NADPH + H+ <=> (S)-4-Amino-5-oxopentanoate + tRNA(Glu) + NADP+ (R04109, EC 1.2.1.70). Catalysed by glutamyl-tRNA reductase: hemA (BACI_c44540).
2) (S)-4-Amino-5-oxopentanoate <=> 5-Aminolevulinate. 5-Aminolevulinate <=> (S)-4-Amino-5-oxopentanoate (R02272, EC 5.4.3.8). Catalysed by glutamate-1-semialdehyde 2,1-aminomutase: gsaB (BACI_c05220), hemL (BACI_c44490).
3) 5-Aminolevulinate <=> Porphobilinogen. 2 5-Aminolevulinate <=> Porphobilinogen + 2 H2O (R00036, EC 4.2.1.24). Catalysed by porphobilinogen synthase: hemB (BACI_c44500).
4) Porphobilinogen <=> Hydroxymethylbilane. 4 Porphobilinogen + H2O <=> Hydroxymethylbilane + 4 Ammonia (R00084, EC 2.5.1.61). Catalysed by hydroxymethylbilane synthase: hemC (BACI_c44520).
5) Hydroxymethylbilane <=> Uroporphyrinogen III. Hydroxymethylbilane <=> Uroporphyrinogen III + H2O (R03165, EC 4.2.1.75). Catalysed by uroporphyrinogen-III synthase: hemD (BACI_c44510); uroporphyrinogen III methyltransferase / synthase: BACI_c21040.
6) Uroporphyrinogen III <=> Precorrin 2. 2 S-Adenosyl-L-methionine + Uroporphyrinogen III <=> 2 S-Adenosyl-L-homocysteine + Precorrin 2 (R03194, EC 2.1.1.107). Catalysed by uroporphyrin-III C-methyltransferase: cysG1 (BACI_c14670); uroporphyrinogen III methyltransferase / synthase: BACI_c21040.
7) Precorrin 2 <=> Sirohydrochlorin. Precorrin 2 + NAD+ <=> Sirohydrochlorin + NADH + H+ (R03947, EC 1.3.1.76). Catalysed by precorrin-2 dehydrogenase: cysG2 (BACI_c14690), BACI_c21020.
8) Sirohydrochlorin <=> Siroheme. Siroheme + 2 H+ <=> Fe2+ + Sirohydrochlorin (R02864, EC 4.99.1.4). Catalysed by sirohydrochlorin ferrochelatase: BACI_c14680.

## Shikimate pathway, phosphoenolpyruvate + erythrose-4P => chorismate (module M00022, complete in this genome)
1) Phosphoenolpyruvate + D-Erythrose 4-phosphate <=> 2-Dehydro-3-deoxy-D-arabino-heptonate 7-phosphate. Phosphoenolpyruvate + D-Erythrose 4-phosphate + H2O <=> 2-Dehydro-3-deoxy-D-arabino-heptonate 7-phosphate + Orthophosphate (R01826, EC 2.5.1.54). Catalysed by 3-deoxy-7-phosphoheptulonate synthase / chorismate mutase: aroA2 (BACI_c29130).
2) 2-Dehydro-3-deoxy-D-arabino-heptonate 7-phosphate <=> 3-Dehydroquinate. 2-Dehydro-3-deoxy-D-arabino-heptonate 7-phosphate <=> 3-Dehydroquinate + Orthophosphate (R03083, EC 4.2.3.4). Catalysed by 3-dehydroquinate synthase: aroB (BACI_c15600).
3) 3-Dehydroquinate <=> 3-Dehydroshikimate. 3-Dehydroquinate <=> 3-Dehydroshikimate + H2O (R03084, EC 4.2.1.10). Catalysed by 3-dehydroquinate dehydratase II: BACI_c41660.
4) 3-Dehydroshikimate <=> Shikimate. Shikimate + NADP+ <=> 3-Dehydroshikimate + NADPH + H+ (R02413, EC 1.1.1.25). Catalysed by shikimate dehydrogenase: aroE (BACI_c43030).
5) Shikimate <=> Shikimate 3-phosphate. ATP + Shikimate <=> ADP + Shikimate 3-phosphate (R02412, EC 2.7.1.71). Catalysed by shikimate kinase: aroK (BACI_c42000).
6) Shikimate 3-phosphate <=> 5-O-(1-Carboxyvinyl)-3-phosphoshikimate. Phosphoenolpyruvate + Shikimate 3-phosphate <=> Orthophosphate + 5-O-(1-Carboxyvinyl)-3-phosphoshikimate (R03460, EC 2.5.1.19). Catalysed by 3-phosphoshikimate 1-carboxyvinyltransferase: aroA1 (BACI_c29080).
7) 5-O-(1-Carboxyvinyl)-3-phosphoshikimate <=> Chorismate. 5-O-(1-Carboxyvinyl)-3-phosphoshikimate <=> Chorismate + Orthophosphate (R01714, EC 4.2.3.5). Catalysed by chorismate synthase: aroC (BACI_c15590), aroF (BACI_c29110).

## Tryptophan biosynthesis, chorismate => tryptophan (module M00023, complete in this genome)
1) Chorismate <=> Anthranilate. Chorismate + Ammonia <=> Anthranilate + Pyruvate + H2O (R00985, EC 4.1.3.27). Catalysed by anthranilate synthase component I: trpE (BACI_c12740); anthranilate synthase component II: pabA2 (BACI_c12750). Alternatively: Chorismate + L-Glutamine <=> Anthranilate + Pyruvate + L-Glutamate (R00986, EC 4.1.3.27). Catalysed by anthranilate synthase component I: trpE; anthranilate synthase component II: pabA2.
2) Anthranilate <=> N-(5-Phospho-D-ribosyl)anthranilate. N-(5-Phospho-D-ribosyl)anthranilate + Diphosphate <=> Anthranilate + 5-Phospho-alpha-D-ribose 1-diphosphate (R01073, EC 2.4.2.18). Catalysed by anthranilate phosphoribosyltransferase: trpD (BACI_c12760).
3) N-(5-Phospho-D-ribosyl)anthranilate <=> 1-(2-Carboxyphenylamino)-1-deoxy-D-ribulose 5-phosphate (R03509, EC 5.3.1.24). Catalysed by phosphoribosylanthranilate isomerase: trpF (BACI_c12780).
4) 1-(2-Carboxyphenylamino)-1-deoxy-D-ribulose 5-phosphate <=> Indoleglycerol phosphate. 1-(2-Carboxyphenylamino)-1-deoxy-D-ribulose 5-phosphate <=> Indoleglycerol phosphate + CO2 + H2O (R03508, EC 4.1.1.48). Catalysed by indole-3-glycerol phosphate synthase: trpC (BACI_c12770).
5) Indoleglycerol phosphate <=> L-Tryptophan. L-Serine + Indoleglycerol phosphate <=> L-Tryptophan + D-Glyceraldehyde 3-phosphate + H2O (R02722, EC 4.2.1.20). Catalysed by tryptophan synthase alpha chain: trpA (BACI_c12800); tryptophan synthase beta chain: trpB (BACI_c12790).

## Glyoxylate cycle (module M00012, complete in this genome)
1) Acetyl-CoA + Oxaloacetate <=> Citrate. Citrate + CoA <=> Acetyl-CoA + H2O + Oxaloacetate (R00351, EC 2.3.3.1, 2.3.3.5). Catalysed by citrate synthase: mmgD (BACI_c22960), citZ (BACI_c45860).
2) Citrate <=> cis-Aconitate. Citrate <=> cis-Aconitate + H2O (R01325, EC 4.2.1.3). Catalysed by aconitate hydratase A / 2-methylisocitrate dehydratase: BACI_c35610.
3) cis-Aconitate <=> Isocitrate. Isocitrate <=> cis-Aconitate + H2O (R01900, EC 4.2.1.3). Catalysed by aconitate hydratase A / 2-methylisocitrate dehydratase: BACI_c35610.
4) Isocitrate <=> Glyoxylate. Isocitrate <=> Succinate + Glyoxylate (R00479, EC 4.1.3.1). Catalysed by isocitrate/methylisocitrate lyase: aceA (BACI_c11610).
5) Acetyl-CoA + Glyoxylate <=> (S)-Malate. (S)-Malate + CoA <=> Acetyl-CoA + H2O + Glyoxylate (R00472, EC 2.3.3.9). Catalysed by malate synthase: aceB (BACI_c11600).
6) (S)-Malate <=> Oxaloacetate. (S)-Malate + NAD+ <=> Oxaloacetate + NADH + H+ (R00342, EC 1.1.1.37). Catalysed by malate dehydrogenase: mdh1 (BACI_c45840).

## Threonine biosynthesis, aspartate => homoserine => threonine (module M00018, complete in this genome)
1) L-Aspartate <=> 4-Phospho-L-aspartate. Reaction R00480 (dapG1, dapG2), as in step 1 of module M00527.
2) 4-Phospho-L-aspartate <=> L-Aspartate 4-semialdehyde. Reaction R02291 (asd1, asd2), as in step 2 of module M00527.
3) L-Aspartate 4-semialdehyde <=> L-Homoserine. L-Homoserine + NAD+ <=> L-Aspartate 4-semialdehyde + NADH + H+ (R01773, EC 1.1.1.3). Catalysed by homoserine dehydrogenase: hom1 (BACI_c19420), hom2 (BACI_c25870), hom3 (BACI_c53990). Alternatively: L-Homoserine + NADP+ <=> L-Aspartate 4-semialdehyde + NADPH + H+ (R01775, EC 1.1.1.3). Catalysed by homoserine dehydrogenase: hom1, hom2, hom3.
4) L-Homoserine <=> O-Phospho-L-homoserine. ATP + L-Homoserine <=> ADP + O-Phospho-L-homoserine (R01771, EC 2.7.1.39). Catalysed by homoserine kinase: thrB (BACI_c19440).
5) O-Phospho-L-homoserine <=> L-Threonine. O-Phospho-L-homoserine + H2O <=> L-Threonine + Orthophosphate (R01466, EC 4.2.3.1). Catalysed by threonine synthase: thrC (BACI_c19430).

## Petrobactin biosynthesis, spermidine => petrobactin (module M01060, complete in this genome)
1) 3-Dehydroshikimate <=> 3,4-Dihydroxybenzoate. 3-Dehydroshikimate <=> 3,4-Dihydroxybenzoate + H2O (R01627, EC 4.2.1.118). Catalysed by 3-dehydroshikimate dehydratase: BACI_c19600.
2) 3,4-Dihydroxybenzoate => (3,4-Dihydroxybenzoyl)adenylate. ATP + 3,4-Dihydroxybenzoate <=> Diphosphate + (3,4-Dihydroxybenzoyl)adenylate (R12576, EC 6.2.1.62). Catalysed by 3,4-dihydroxybenzoate---[aryl-carrier protein] ligase: BACI_c19570.
3) (3,4-Dihydroxybenzoyl)adenylate => 3,4-Dihydroxybenzoyl-[aryl-carrier protein]. (3,4-Dihydroxybenzoyl)adenylate + Aryl-carrier protein <=> AMP + 3,4-Dihydroxybenzoyl-[aryl-carrier protein] (R12577, EC 6.2.1.62). Catalysed by 3,4-dihydroxybenzoate---[aryl-carrier protein] ligase: BACI_c19570.
4) New starting compound: Spermidine + Citrate => N-Citryl-spermidine. Spermidine + Citrate + ATP <=> N-Citryl-spermidine + AMP + Diphosphate (R12596, EC 6.3.2.-). Catalysed by spermidine-citrate ligase: BACI_c19550.
5) N-Citryl-spermidine => N8,N'8-Citryl-bis(spermidine). N-Citryl-spermidine + Spermidine + ATP <=> N8,N'8-Citryl-bis(spermidine) + AMP + Diphosphate (R12598, EC 6.3.2.-). Catalysed by 3,4-dihydroxybenzoyl-citryl-spermidine/N-citryl-spermidine--spermidine ligase: BACI_c19560.
6) N8,N'8-Citryl-bis(spermidine) => N1-(3,4-Dihydroxybenzoyl)-N8,N'8-citryl-bis(spermidine). N8,N'8-Citryl-bis(spermidine) + 3,4-Dihydroxybenzoyl-[aryl-carrier protein] <=> N1-(3,4-Dihydroxybenzoyl)-N8,N'8-citryl-bis(spermidine) + Aryl-carrier protein (R12600). Catalysed by petrobactin synthase: BACI_c19590.
7) From the product of step 4: N-Citryl-spermidine + 3,4-Dihydroxybenzoyl-[aryl-carrier protein] => N1-(3,4-Dihydroxybenzoyl)-N8-citryl spermidine. N-Citryl-spermidine + 3,4-Dihydroxybenzoyl-[aryl-carrier protein] <=> N1-(3,4-Dihydroxybenzoyl)-N8-citryl spermidine + Aryl-carrier protein (R12597). Catalysed by petrobactin synthase: BACI_c19590.
8) N1-(3,4-Dihydroxybenzoyl)-N8-citryl spermidine => N1-(3,4-Dihydroxybenzoyl)-N8,N'8-citryl-bis(spermidine). N1-(3,4-Dihydroxybenzoyl)-N8-citryl spermidine + Spermidine + ATP <=> N1-(3,4-Dihydroxybenzoyl)-N8,N'8-citryl-bis(spermidine) + AMP + Diphosphate (R12599, EC 6.3.2.-). Catalysed by 3,4-dihydroxybenzoyl-citryl-spermidine/N-citryl-spermidine--spermidine ligase: BACI_c19560.
9) N1-(3,4-Dihydroxybenzoyl)-N8,N'8-citryl-bis(spermidine) => Petrobactin. N1-(3,4-Dihydroxybenzoyl)-N8,N'8-citryl-bis(spermidine) + 3,4-Dihydroxybenzoyl-[aryl-carrier protein] <=> Petrobactin + Aryl-carrier protein (R12601). Catalysed by petrobactin synthase: BACI_c19590.

## Pantothenate biosynthesis, valine/L-aspartate => pantothenate (module M00119, complete in this genome)
1) L-Valine <=> 3-Methyl-2-oxobutanoic acid. Reaction R01214 (ilvE1, ilvE2), as in step 5 of module M00019.
2) 3-Methyl-2-oxobutanoic acid <=> 2-Dehydropantoate. 5,10-Methylenetetrahydrofolate + 3-Methyl-2-oxobutanoic acid + H2O <=> Tetrahydrofolate + 2-Dehydropantoate (R01226, EC 2.1.2.11). Catalysed by 3-methyl-2-oxobutanoate hydroxymethyltransferase: panB (BACI_c15820).
3) 2-Dehydropantoate <=> (R)-Pantoate. (R)-Pantoate + NADP+ <=> 2-Dehydropantoate + NADPH + H+ (R02472, EC 1.1.1.169). Catalysed by 2-dehydropantoate 2-reductase: BACI_c18700, panE (BACI_c38760).
4) New starting compound: L-Aspartate <=> beta-Alanine. L-Aspartate <=> beta-Alanine + CO2 (R00489, EC 4.1.1.11). Catalysed by aspartate 1-decarboxylase: panD (BACI_c15840).
5) (R)-Pantoate + beta-Alanine <=> Pantothenate. ATP + (R)-Pantoate + beta-Alanine <=> AMP + Diphosphate + Pantothenate (R02473, EC 6.3.2.1). Catalysed by pantoate--beta-alanine ligase: panC (BACI_c15830).

## Leucine biosynthesis, 2-oxoisovalerate => 2-oxoisocaproate (module M00432, complete in this genome)
1) 3-Methyl-2-oxobutanoic acid + Acetyl-CoA <=> alpha-Isopropylmalate. alpha-Isopropylmalate + CoA <=> Acetyl-CoA + 3-Methyl-2-oxobutanoic acid + H2O (R01213, EC 2.3.3.13). Catalysed by 2-isopropylmalate synthase: lepA2 (BACI_c14390).
2) alpha-Isopropylmalate <=> (2R,3S)-3-Isopropylmalate. alpha-Isopropylmalate <=> 2-Isopropylmaleate + H2O (R03968, EC 4.2.1.33). Catalysed by 3-isopropylmalate/(R)-2-methylmalate dehydratase large subunit: leuC (BACI_c14410); 3-isopropylmalate/(R)-2-methylmalate dehydratase small subunit: leuD (BACI_c14420). Then: (2R,3S)-3-Isopropylmalate <=> 2-Isopropylmaleate + H2O (R04001, EC 4.2.1.33). Catalysed by 3-isopropylmalate/(R)-2-methylmalate dehydratase large subunit: leuC; 3-isopropylmalate/(R)-2-methylmalate dehydratase small subunit: leuD.
